Synthesis and degradation of ketone bodies in Staphylococcus aureus 08BA02176
Subsystem of Path2Models BMID000000142372, a genome-scale metabolic model of Staphylococcus aureus 08BA02176. It holds 2 reactions and 3 genes.
The model assigns no subsystems; reactions are grouped by the KEGG pathway of their KEGG reaction, so a group may be only a fragment of its pathway. Arrows are two-way because the pipeline did not curate directions.

1. acetyl-CoA:acetoacetyl-CoA C-acetyltransferase (thioester-hydrolysing, carboxymethyl-forming) (MNXR2982_i), EC 2.3.3.10, 4.1.3.5
   H(+) + CoA + (3S)-3-hydroxy-3-methylglutaryl-CoA(5-) <=> acetoacetyl-CoA(4-) + H2O + acetyl-CoA(4-)  (intracellular)
   Genes: C248_2603

2. Acetyl-CoA:acetyl-CoA C-acetyltransferase (MNXR341_i), EC 2.3.1.16, 2.3.1.9
   CoA + acetoacetyl-CoA(4-) <=> 2 acetyl-CoA(4-)  (intracellular)
   Genes: C248_0409 or C248_0651